Arginine and proline metabolism in Bacteroides fragilis YCH46
Subsystem of 295405.11 (emmamglass/PATHGENN), a genome-scale metabolic model of Bacteroides fragilis YCH46. It holds 30 reactions and 27 genes.
The model file names no subsystems; reactions are grouped by the subsystem or pathway that their identifiers have in BiGG, VMH, KEGG or MetaCyc, so a group may be only a fragment of its pathway.
The model names genes by KEGG entries, such as bfr:BF0494. These are probably homologs, not this organism's own genes.

1. carbamoyl-phosphate:N2-succinyl-L-ornithine carbamoyltransferase (rxn14372_c), EC 2.1.3.11
   Carbamoylphosphate + N2-Succinyl-L-ornithine -> N-Succinyl-L-citrulline + Phosphate + H+  (cytosol)
   Genes: bfr:BF0494

2. carboxyspermidine carboxy-lyase (spermidine-forming) (rxn15949_c), EC 4.1.1.-, 4.1.1.96
   (2S)-2-amino-5-[(3-aminopropyl)amino]pentanoate + H+ -> Spermidine + CO2  (cytosol)
   Genes: bfr:BF2525

3. carboxynorspermidine carboxy-lyase (norspermidine-forming) (rxn15950_c), EC 4.1.1.-, 4.1.1.96
   (2S)-2-amino-4-[(3-aminopropyl)amino]butanoate + H+ -> Bis(3-aminopropyl)amine + CO2  (cytosol)
   Genes: bfr:BF2525

4. Urea-1-carboxylate amidohydrolase (rxn00002_c), EC 3.5.1.54
   Allophanate + H2O + 3 H+ -> 2 CO2 + 2 NH3  (cytosol)
   Genes: ndp:E2C04_14660

5. L-erythro-4-Hydroxyglutamate:NAD+ oxidoreductase (rxn03424_c), EC 1.5.1.12, 1.5.99.8
   4-Hydroxy-L-glutamate + NADH + 2 H+ <-> L-4-Hydroxyglutamatesemialdehyde + H2O + NAD  (cytosol)
   Genes: bcac:CGC64_03250

6. 2-N-acetyl-L-ornithine:2-oxoglutarate 5-aminotransferase (rxn30089_c), EC 2.6.1.11
   N-Acetylornithine + 2-Oxoglutarate <-> 2-Acetamido-5-oxopentanoate + L-Glutamate  (cytosol)
   Genes: bfr:BF0531

7. L-Glutamate 5-semialdehyde:NAD+ oxidoreductase (rxn33820_c), EC 1.2.1.88, 1.5.1.12
   L-Glutamate5-semialdehyde + H2O + NAD <-> NADH + L-Glutamate + 2 H+  (cytosol)
   Genes: bcac:CGC64_03250

8. L-erythro-4-Hydroxyglutamate:2-oxoglutarate aminotransferase (rxn32253_c), EC 2.6.1.1, 2.6.1.23
   (2S,4R)-2-amino-4-hydroxypentanedioate + 2-Oxoglutarate <-> (2R)-2-hydroxy-4-oxopentanedioate + L-Glutamate  (cytosol)
   Genes: pfm:Pyrfu_0606 or bfr:BF0595 or bfr:BF1588

9. ATP-L-glutamate 5-phosphotransferase (rxn38123_c), EC 2.7.2.11
   ATP + L-Glutamate <-> ADP + L-Glutamyl 5-phosphate  (cytosol)
   Genes: bfr:BF0499

10. Glutamate-5-Semialdehyde Dehydrogenase, Glyoxysome (rxn34567_c), EC 1.2.1.41
   L-Glutamyl 5-phosphate + NADPH + H+ -> NADP + Phosphate + L-Glutamate5-semialdehyde  (cytosol)
   Genes: bfr:BF0498

11. Amino-Acid N-Acetyltransferase (rxn33610_c), EC 2.3.1.1
   Acetyl-CoA + L-Glutamate -> CoA + H+ + N-Acetyl-L-glutamate  (cytosol)
   Genes: kuy:FY550_04360

12. ACETYLGLUTKIN-RXN (rxn30332_c), EC 2.7.2.8
   N-Acetyl-L-glutamate + ATP <-> n-acetylglutamyl-phosphate + ADP  (cytosol)
   Genes: bfr:BF0240

13. N-Acetyl-G-Glutamyl-Phosphate Reductase, Irreversible, Mitochondrial (rxn30339_c), EC 1.2.1.38
   NADPH + H+ + n-acetylglutamyl-phosphate <-> NADP + Phosphate + 2-Acetamido-5-oxopentanoate  (cytosol)
   Genes: bfr:BF0532

14. ARGDC (rxn35371_c), EC 4.1.1.19
   L-Arginine + H+ <-> Agmatine + CO2  (cytosol)
   Genes: bfr:BF0239

15. AGMATINE-DEIMINASE-RXN (rxn30602_c), EC 3.5.3.12
   H2O + Agmatine -> NH3 + N-Carbamoylputrescine  (cytosol)
   Genes: btho:Btheta7330_02506

16. N-Carbamoylputrescine amidohydrolase (rxn00853_c), EC 3.5.1.53
   N-Carbamoylputrescine + H2O + 2 H+ -> CO2 + NH3 + Putrescine  (cytosol)
   Genes: bfr:BF2381

17. Acetyl-Coa:Putrescine N-Acetyltransferase (rxn00855_c), EC 2.3.1.57
   Putrescine + Acetyl-CoA -> N-Acetylputrescine + CoA + H+  (cytosol)
   Genes: bfs:BF9343_2022 or nac:AQV86_03815

18. 4-Guanidinobutanamide amidohydrolase (rxn38142_c), EC 3.5.1.4
   4-Guanidinobutanamide + H2O -> 4-Guanidinobutanoate + NH3  (cytosol)
   Genes: lagg:B0E33_10030 or vei:Veis_0353

19. N4-Acetylaminobutanal:NAD+ oxidoreductase (rxn33696_c), EC 1.2.1.3
   N4-Acetylaminobutanal + H2O + NAD <-> 4-Acetamidobutanoate + NADH + 2 H+  (cytosol)
   Genes: sld:T261_0279

20. 4-Aminobutyraldehyde:NAD+ oxidoreductase (rxn33132_c), EC 1.2.1.3
   4-Aminobutanal + H2O + NADP <-> GABA + NADPH + 2 H+  (cytosol)
   Genes: sld:T261_0279

21. 1-pyrroline dehydrogenase (rxn30209_c), EC 1.2.1.-, 1.2.1.19, 1.2.1.3
   H2O + NAD + 4-Aminobutanal <-> NADH + 2 H+ + GABA  (cytosol)
   Genes: sld:T261_0279

22. Creatinine amidohydrolase (rxn01374_c), EC 3.5.2.10
   Creatinine + H2O <-> Creatine  (cytosol)
   Genes: bfr:BF1812

23. Creatinine iminohydrolase (rxn02090_c), EC 3.5.4.1, 3.5.4.21
   H2O + H+ + Creatinine <-> N-Methylhydantoin + NH3  (cytosol)
   Genes: loki:Lokiarch_40350

24. N-acetyl-L-citrulline amidohydrolase (rxn28377_c), EC 3.5.1.16
   N-Acetyl-L-citrulline + H2O <-> Acetate + Citrulline  (cytosol)
   Genes: bfr:BF0372

25. 2-N-acetyl-L-ornithine amidohydrolase (rxn30596_c), EC 3.5.1.14, 3.5.1.16
   H2O + N-Acetylornithine <-> Acetate + Ornithine  (cytosol)
   Genes: bfr:BF0372

26. L-Ornithine Ammonia-Lyase (Cyclizing; L-Proline-Forming) (rxn00471_c), EC 4.3.1.12
   Ornithine -> L-Proline + NH3  (cytosol)
   Genes: lib:E4T55_13080

27. 1-pyrroline-5-carboxylate reductase (rxn38909_c), EC 1.5.1.2
   NADP + L-Proline <-> NADPH + 2 H+ + 1-Pyrroline-5-carboxylate  (cytosol)
   Genes: cbt:CLH_3372 or bfr:BF0530

28. 1-pyrroline-5-carboxylate reductase (rxn38910_c), EC 1.5.1.2
   NAD + L-Proline <-> NADH + 2 H+ + 1-Pyrroline-5-carboxylate  (cytosol)
   Genes: cbt:CLH_3372 or bfr:BF0530

29. HPROa (rxn30397_c), EC 1.5.1.2
   trans-4-Hydroxy-L-proline + NAD <-> 3-Hydroxy-L-1-pyrroline-5-carboxylate + NADH + 2 H+  (cytosol)
   Genes: cbt:CLH_3372 or bfr:BF0530

30. L-hydroxyproline dehydrogenase (NADP) (rxn30398_c), EC 1.5.1.2
   NADP + trans-4-Hydroxy-L-proline <-> NADPH + 2 H+ + 3-Hydroxy-L-1-pyrroline-5-carboxylate  (cytosol)
   Genes: cbt:CLH_3372 or bfr:BF0530

Genes: bfr:BF0494, bfr:BF2525, ndp:E2C04_14660, bcac:CGC64_03250, bfr:BF0531, bfr:BF0239, bfs:BF9343_2022, nac:AQV86_03815, lagg:B0E33_10030, vei:Veis_0353, bfr:BF0498, sld:T261_0279, bfr:BF0240, pfm:Pyrfu_0606, bfr:BF0595, bfr:BF1588, bfr:BF0499, bfr:BF1812, bfr:BF2381, btho:Btheta7330_02506, kuy:FY550_04360, loki:Lokiarch_40350, lib:E4T55_13080, bfr:BF0372, cbt:CLH_3372, bfr:BF0530, bfr:BF0532